Lactobacillus salivarius strain 778_LSAL (Tjmoutinho/Lactobacillus): genome-scale metabolic model of Ligilactobacillus salivarius
File 1624.28.xml in the GitHub repository Tjmoutinho/Lactobacillus.

The model has 1008 reactions, 1082 metabolites and 485 genes. Metabolites by compartment: cytosol 998, extracellular 84.
The model file names no subsystems; reactions are grouped by the subsystem or pathway that their identifiers have in BiGG, VMH, KEGG or MetaCyc, so a group may be only a fragment of its pathway.

Subsystems (reactions, genes):
- Reactions with no subsystem: 275, 199
- Transport: 91, 61
- Exchange and demand reactions: 85, 0
- Purine metabolism: 44, 34
- Pyrimidine metabolism: 39, 34
- Glycolysis / Gluconeogenesis: 22, 27
- Fatty acid biosynthesis: 18, 5
- Glycine, serine and threonine metabolism: 17, 20
- Porphyrin and chlorophyll metabolism: 16, 2
- Amino sugar and nucleotide sugar metabolism: 15, 17
- Arginine and proline metabolism: 14, 12
- Galactose metabolism: 13, 15
- Pentose phosphate pathway: 13, 16
- Alanine, aspartate and glutamate metabolism: 12, 14
- Cysteine and methionine metabolism: 12, 12
- Ubiquinone and other terpenoid-quinone biosynthesis: 12, 6
- Pantothenate and CoA biosynthesis: 11, 6
- Glycerophospholipid metabolism: 10, 9
- One carbon pool by folate: 10, 6
- Propanoate metabolism: 8, 10
- Pentose and glucuronate interconversions: 8, 11
- Primary bile acid biosynthesis: 8, 4
- Pyruvate metabolism: 8, 13
- Fructose and mannose metabolism: 8, 9
- Terpenoid backbone biosynthesis: 8, 8
- Nicotinate and nicotinamide metabolism: 8, 7
- Peptidoglycan biosynthesis: 7, 4
- Streptomycin biosynthesis: 7, 9
- Fatty acid elongation: 7, 1
- Lysine biosynthesis: 7, 4
- Vitamin B6 metabolism: 7, 5
- Folate biosynthesis: 7, 3
- Naphthalene degradation: 7, 3
- Starch and sucrose metabolism: 6, 6
- Anthocyanin biosynthesis: 6, 1
- Valine, leucine and isoleucine degradation: 6, 2
- Thiamine metabolism: 6, 5
- Geraniol degradation: 5, 3
- Glyoxylate and dicarboxylate metabolism: 5, 5
- Glutathione metabolism: 4, 4
- Phenylalanine metabolism: 4, 4
- Ascorbate and aldarate metabolism: 4, 6
- Atrazine degradation: 4, 3
- Retinol metabolism: 4, 3
- Histidine metabolism: 4, 4
- Methane metabolism: 3, 5
- alpha-Linolenic acid metabolism: 3, 1
- Glycerolipid metabolism: 3, 4
- Taurine and hypotaurine metabolism: 3, 5
- Fatty Acid Degradation: 3, 3
- Steroid biosynthesis: 3, 1
- Carbon fixation in photosynthetic organisms: 3, 4
- D-Alanine metabolism: 3, 3
- Phenylalanine, tyrosine and tryptophan biosynthesis: 3, 3
- Drug metabolism - cytochrome P450: 3, 2
- Tryptophan metabolism: 3, 2
- D-Glutamine and D-glutamate metabolism: 3, 3
- Sphingolipid metabolism: 2, 1
- Benzoate degradation: 2, 2
- Limonene and pinene degradation: 2, 1
- glycerol-3-phosphate to cytochrome bo oxidase electron transfer: 2, 1
- beta-Alanine metabolism: 2, 2
- Inositol phosphate metabolism: 2, 1
- Riboflavin metabolism: 2, 1
- Aminobenzoate degradation: 2, 2
- Ether lipid metabolism: 2, 1
- superpathway of chorismate metabolism: 2, 1
- Polycyclic aromatic hydrocarbon degradation: 2, 1
- Lysine degradation: 2, 1
- Chloroalkane and chloroalkene degradation: 2, 2
- Carotenoid biosynthesis: 2, 4
- Glycosphingolipid biosynthesis - ganglio series: 2, 2
- Drug metabolism - other enzymes: 2, 2
- Tyrosine metabolism: 2, 4
- S-adenosyl-L-methionine cycle I: 1, 1
- (aminomethyl)phosphonate degradation: 1, 1
- Phosphonate and phosphinate metabolism: 1, 1
- 2-deoxy-D-glucose 6-phosphate degradation: 1, 1
- pyruvate fermentation to opines: 1, 1
- L-proline biosynthesis II (from arginine): 1, 2
- poly(ribitol phosphate) wall teichoic acid biosynthesis I (B. subtilis): 1, 1
- fructan biosynthesis: 1, 1
- glycerol degradation I: 1, 3
- citrate lyase activation: 1, 1
- Butirosin and neomycin biosynthesis: 1, 1
- Clavulanic acid biosynthesis: 1, 2
- acetyl-CoA fermentation to butanoate II: 1, 1
- Synthesis and degradation of ketone bodies: 1, 1
- Lipoic acid metabolism: 1, 1
- succinoglycan biosynthesis: 1, 1
- Flavone and flavonol biosynthesis: 1, 1
- Butanoate metabolism: 1, 1
- rubber biosynthesis: 1, 1
- Nitrogen metabolism: 1, 1
- sophoraflavanone G biosynthesis: 1, 1
- galactitol degradation: 1, 3
- glycerol degradation V: 1, 3
- heterolactic fermentation: 1, 1
- ATP biosynthesis: 1, 5
- Citrate cycle (TCA cycle): 1, 1
- Lipopolysaccharide biosynthesis: 1, 1
- superpathway of methylglyoxal degradation: 1, 3
- aerobic respiration I (cytochrome c): 1, 3
- lactose degradation II: 1, 1
- Toluene degradation: 1, 1
- Cyanoamino acid metabolism: 1, 1
- Metabolism of xenobiotics by cytochrome P450: 1, 2
- L-methionine salvage from L-homocysteine: 1, 1
- L-lysine biosynthesis V: 1, 1
- Styrene degradation: 1, 1
- C5-Branched dibasic acid metabolism: 1, 1
- sedoheptulose bisphosphate bypass: 1, 3
- Polyketide sugar unit biosynthesis: 1, 1
- pentose phosphate pathway (oxidative branch) I: 1, 1
- 2'-deoxymugineic acid phytosiderophore biosynthesis: 1, 1
- superpathway of pentose and pentitol degradation: 1, 1
- L-leucine degradation I: 1, 0
- superpathway of ergosterol biosynthesis I: 1, 0
- L-isoleucine degradation I: 1, 0
- enterobacterial common antigen biosynthesis: 1, 0

Biomass reaction GramPositiveBiomass auto biomass: 41.2914 ATP + 0.00793966 NAD + 0.00793966 NADP + 0.00793966 CoA + 0.00793966 FAD + 0.00793966 Pyridoxal phosphate + 0.00793966 S-Adenosyl-L-methionine + 0.261005 L-Glutamate + 0.00793966 Heme + 0.00793966 Mn2+ + 0.409331 Glycine + 0.00793966 Zn2+ + 0.267561 L-Alanine + 0.0424026 GTP + 0.323695 L-Lysine + 0.148326 L-Aspartate + 0.00793966 GSH + 0.00793966 Sulfate + 0.193398 L-Arginine + 0.0261242 CTP + 0.261005 L-Glutamine + 0.216753 L-Serine + 0.00793966 TPP + 0.00793966 Cu2+ + 0.113498 L-Methionine + 0.0282247 UTP + 0.00793966 Ca2+ + 0.0544956 L-Tryptophan + 0.176189 L-Phenylalanine + 41.257 H+ + 0.11104 L-Tyrosine + 0.056954 L-Cysteine + 0.00793966 Tetrahydrofolate + 0.00793966 Cl- + 0.34746 L-Leucine + 0.0180944 dATP + 0.00793966 Putrescine + 0.0819482 L-Histidine + 0.161028 L-Proline + 0.148326 L-Asparagine + 0.00793966 Co2+ + 0.307716 L-Valine + 0.186842 L-Threonine + 0.00793966 Calomide + 0.00793966 10-Formyltetrahydrofolate + 0.00793966 K+ + 0.00793966 Riboflavin + 0.00878379 dGTP + 0.00793966 Mg + 0.00793966 Spermidine + 0.270429 L-Isoleucine + 0.00793966 5-Methyltetrahydrofolate + 0.00878379 dCTP + 0.0180944 TTP + 0.00793966 Siroheme + 0.00180606 Bactoprenyl diphosphate + 0.00793966 Fe2+ + 0.00793966 fe3 + 0.00180606 tcam + 0.00793966 ACP + 0.00793966 2-Demethylmenaquinone 8 + 0.00793966 Menaquinone 8 + 0.00858713 phosphatidylethanolamine dioctadecanoyl + 0.00858713 Phosphatidylglycerol dioctadecanoyl + 0.00793966 Ubiquinone-8 + 0.00180606 Peptidoglycan polymer (n subunits) + 0.00180606 glycerol teichoic acid (n=45), linked, unsubstituted + 0.00180606 glycerol teichoic acid (n=45), linked, D-ala substituted + 0.00180606 glycerol teichoic acid (n=45), linked, glucose substituted + 0.00858713 Diisoheptadecanoylphosphatidylethanolamine + 0.00858713 Dianteisoheptadecanoylphosphatidylethanolamine + 0.00858713 Diisoheptadecanoylphosphatidylglycerol + 0.00858713 Dianteisoheptadecanoylphosphatidylglycerol + 0.00180606 Stearoyllipoteichoic acid (n=24), linked, unsubstituted + 0.00180606 Isoheptadecanoyllipoteichoic acid (n=24), linked, unsubstituted + 0.00180606 Anteisoheptadecanoyllipoteichoic acid (n=24), linked, unsubstituted + 0.00180606 Stearoyllipoteichoic acid (n=24), linked, glucose substituted + 0.00180606 Isoheptadecanoyllipoteichoic acid (n=24), linked, glucose substituted + 0.00180606 Anteisoheptadecanoyllipoteichoic acid (n=24), linked, glucose substituted + 0.00180606 Stearoyllipoteichoic acid (n=24), linked, N-acetyl-D-glucosamine + 0.00180606 Isoheptadecanoyllipoteichoic acid (n=24), linked, N-acetyl-D-glucosamine + 0.00180606 Anteisoheptadecanoyllipoteichoic acid (n=24), linked, N-acetyl-D-glucosamine + 0.00180606 Stearoyllipoteichoic acid (n=24), linked, D-alanine substituted + 0.00180606 Isoheptadecanoyllipoteichoic acid (n=24), linked, D-alanine substituted + 0.00180606 Anteisoheptadecanoyllipoteichoic acid (n=24), linked, D-alanine substituted + 0.00858713 Stearoylcardiolipin (B. subtilis) + 0.00858713 Isoheptadecanoylcardiolipin (B. subtilis) + 0.00858713 Anteisoheptadecanoylcardiolipin (B. subtilis) + Protein biosynthesis + DNA replication + RNA transcription => 45.354 H2O + 41.257 ADP + 41.2491 Phosphate + 0.184903 PPi + 0.00793966 Dimethylbenzimidazole + 0.00793966 Cobinamide + Biomass + 0.00793966 apo-ACP + 0.00722423 Peptidoglycan polymer (n-1 subunits)